Glycerolipid metabolism in Streptococcus salivarius
Subsystem of 1316413.3 (emmamglass/PATHGENN), a genome-scale metabolic model of Streptococcus salivarius. It holds 5 reactions and 8 genes.
The model file names no subsystems; reactions are grouped by the subsystem or pathway that their identifiers have in BiGG, VMH, KEGG or MetaCyc, so a group may be only a fragment of its pathway.
Gene identifiers with a prefix, such as cgy:CGLY_07310, appear to be sequence matches in KEGG and can belong to other species.

1. Acyl-Coa:1,2-Diacyl-Sn-Glycerol O-Acyltransferase (rxn06145_c), EC 2.3.1.20
   Triglyceride + CoA ⇌ Acyl-CoA + 1,2-Diacyl-sn-glycerol  (cytosol)
   Genes: cgy:CGLY_07310

2. ATP:1,2-diacylglycerol 3-phosphotransferase (rxn06139_c), EC 2.7.1.107
   1,2-Diacyl-sn-glycerol + ATP ⇌ 1,2-diacyl-sn-glycerol 3-phosphate + ADP + H+  (cytosol)
   Genes: ssah:HSISS4_01458 or sje:AAV35_001005 or apr:Apre_0330 or carc:NY10_754

3. Phosphatidylglycerol:Membrane-Derived-Oligosaccharide-D-Glucose Glycerophosphotransferase (rxn06850_c), EC 2.7.8.20
   Diglucosyl-diacylglycerol + Phosphatidylglycerol ⇌ Glycerophosphoglycoglycerolipid + 1,2-Diacyl-sn-glycerol  (cytosol)
   Genes: ssah:HSISS4_00553

4. Glycerol:Nad+ 2-Oxidoreductase (rxn00762_c), EC 1.1.1.6
   NAD + Glycerol ⇌ NADH + H+ + Glycerone  (cytosol)
   Genes: strs:SSAL8618_06940

5. ATP:glycerone phosphotransferase (rxn00744_c), EC 2.7.1.29
   Glycerone + ATP ⇌ ADP + H+ + Glycerone-phosphate  (cytosol)
   Genes: arca:HC352_05770